One subsystem of bin_002 (David-Lee86/min-com-choc), a genome-scale metabolic model of an organism or community that the file does not name: 3 reactions and 3 genes.

- a CDP-diacylglycerol + sn-glycerol 3-phosphate => CMP + a phosphatidylglycerophosphate + H+ in the cytosol. 3-phosphatidyl-1'-glycerol-3'-phosphate synthase, encoded by bin_002_contig15_65250_65834_-.
- a phosphatidylglycerophosphate + H2O => a phosphatidylglycerol + phosphate in the cytosol. PGP phosphatase, no gene assigned.
- 2 a phosphatidylglycerol => a cardiolipin + glycerol in the cytosol. cardiolipin synthase, encoded by (bin_002_contig23_1781_3229_-) or (bin_002_contig11_27420_27800_+).

Genes: bin_002_contig15_65250_65834_-, bin_002_contig23_1781_3229_-, bin_002_contig11_27420_27800_+

Subsystem: cardiolipin biosynthesis I